Valine, leucine, and isoleucine metabolism in an organism or community that the file does not name
Subsystem of E. coli iJR904 (bioasp/meneco-pp), a genome-scale metabolic model of an organism or community that the file does not name. It holds 10 reactions.
The model file names no subsystems; reactions are grouped by the subsystem or pathway that their identifiers have in BiGG, VMH, KEGG or MetaCyc, so a group may be only a fragment of its pathway.

- 2-Oxobutanoate + H+ + Pyruvate -> CO2 + (S)-2-Aceto-2-hydroxybutanoate in the cytosol. 2-aceto-2-hydroxybutanoate synthase (EC 2.2.1.6), no gene assigned.
- (S)-2-Aceto-2-hydroxybutanoate + H+ + Nicotinamide adenine dinucleotide phosphate - reduced <-> Nicotinamide adenine dinucleotide phosphate + (R)-2,3-Dihydroxy-3-methylpentanoate in the cytosol. Ketol-acid reductoisomerase (2-Acetolactate) (EC 1.1.1.86), no gene assigned.
- (R)-2,3-Dihydroxy-3-methylpentanoate -> H2O + (S)-3-Methyl-2-oxopentanoate in the cytosol. Dihydroxy-acid dehydratase (2,3-dihydroxy-3-methylpentanoate) (EC 4.2.1.9), no gene assigned.
- 2-Oxoglutarate + ile-L <-> glu-L + (S)-3-Methyl-2-oxopentanoate in the cytosol. Isoleucine transaminase (EC 2.6.1.42), no gene assigned.
- 2-Oxoglutarate + val-L <-> glu-L + 3-Methyl-2-oxobutanoate in the cytosol. Valine transaminase (EC 2.6.1.42, 2.6.1.6), no gene assigned.
- (R)-2,3-Dihydroxy-3-methylbutanoate -> H2O + 3-Methyl-2-oxobutanoate in the cytosol. Dihydroxy-acid dehydratase (2,3-dihydroxy-3-methylbutanoate) (EC 4.2.1.9), no gene assigned.
- 3-Carboxy-2-hydroxy-4-methylpentanoate + Nicotinamide adenine dinucleotide -> H+ + 3-Carboxy-4-methyl-2-oxopentanoate + Nicotinamide adenine dinucleotide - reduced in the cytosol. 3-isopropylmalate dehydrogenase (EC 1.1.1.85), no gene assigned.
- 3-Carboxy-4-methyl-2-oxopentanoate + H+ -> CO2 + 4-Methyl-2-oxopentanoate in the cytosol. 2-Oxo-4-methyl-3-carboxypentanoate decarboxylation (EC 1.1.1.85), no gene assigned.
- 2-Isopropylmaleate + H2O <-> 3-Carboxy-3-hydroxy-4-methylpentanoate in the cytosol. 2-isopropylmalate hydratase (EC 4.2.1.33), no gene assigned.
- (R)-2,3-Dihydroxy-3-methylbutanoate + Nicotinamide adenine dinucleotide phosphate <-> H+ + Nicotinamide adenine dinucleotide phosphate - reduced + (S)-2-Acetolactate in the cytosol. Ketol-acid reductoisomerase (2,3-dihydroxy-3-methylbutanoate) (EC 1.1.1.383, 1.1.1.86), no gene assigned.